De Novo Triacylglycerol Biosynthesis TG(a-25:0/a-15:0/21:0) (SMP0146991)

Organism: Mus musculus
Category: Metabolite Pathway / Metabolic

Summary:
A triglyceride (TG, triacylglycerol, TAG, or triacylglyceride) is an ester derived from glycerol and three fatty acids. Triglycerides are the main constituents of body fat in humans and other animals, as well as vegetable fat. They are also present in the blood to enable the bidirectional transference of adipose fat and blood glucose from the liver, and are a major component of human skin oils. (Wikipedia) De novo biosynthesis of triglycerides is also known as the phosphatidic acid pathway, and it is mainly associated with the liver and adipose tissue. All membrane-localized enzymes are coloured dark green in the image. First, dihydroxyacetone phosphate (or glycerone phosphate) from glycolysis is used by the cytosolic enzyme glycerol-3-phosphate dehydrogenase [NAD(+)] to synthesize sn-glycerol 3-phosphate. Second, the mitochondrial outer membrane enzyme glycerol-3-phosphate acyltransferase esterifies an acyl-group to the sn-1 position of sn-glycerol 3-phosphate to form 1-acyl-sn-glycerol 3-phosphate (lysophosphatidic acid or LPA). The next three steps are localized to the endoplasmic reticulum membrane. The enzyme 1-acyl-sn-glycerol-3-phosphate acyltransferase converts LPA into phosphatidic acid (1,2-diacyl-sn-glycerol 3-phosphate) by esterifying an acyl-group to the sn-2 position of the glycerol backbone. Next, magnesium-dependent phosphatidate phosphatase catalyzes the conversion of phosphatidic acid into diacylglycerol. Last, the enzyme diacylglycerol O-acyltransferase synthesizes triacylglycerol from diacylglycerol and a fatty acyl-CoA.

Reactions among these elements:
1. Dihydroxyacetone phosphate + NADH => Glycerol 3-phosphate + NAD; catalysed by Glycerol-3-phosphate dehydrogenase [NAD(+)], cytoplasmic (Gpd1)
2. Anteisopentacosanoyl-CoA + Glycerol 3-phosphate => Coenzyme A + LysoPA(a-25:0/0:0); catalysed by Glycerol-3-phosphate acyltransferase (Gpam)
3. LysoPA(a-25:0/0:0) + Anteisopentadecanoyl-CoA => Coenzyme A + PA(a-25:0/a-15:0); catalysed by 1-Acyl-sn-glycerol-3-phosphate acyltransferase (Agpat2)
4. PA(a-25:0/a-15:0) + Water => DG(a-25:0/a-15:0/0:0) + Phosphate; catalysed by Phosphatidate phosphatase (Lpin1)
5. DG(a-25:0/a-15:0/0:0) + Heneicosanoyl-CoA => TG(a-25:0/a-15:0/21:0) + Coenzyme A; catalysed by Diacylglycerol O-acyltransferase

Proteins:
Glycerol-3-phosphate dehydrogenase [NAD(+)], cytoplasmic (Gpd1, P13707); Glycerol-3-phosphate dehydrogenase [NAD(+)], cytoplasmic (Gpd1, Q5DTS5); Glycerol-3-phosphate acyltransferase; 1-acyl-sn-glycerol-3-phosphate acyltransferase

Genes in the diagram:
Gpam, Agpat1, Lpin1, Dgat1

Metabolites:
Anteisopentacosanoyl-CoA; Anteisopentadecanoyl-CoA; Coenzyme A; DG(a-25:0/a-15:0/0:0); Dihydroxyacetone phosphate; Glycerol 3-phosphate; Heneicosanoyl-CoA; Hydrogen Ion; LysoPA(a-25:0/0:0); NAD; NADH; PA(a-25:0/a-15:0); Phosphate; TG(a-25:0/a-15:0/21:0); Water

References:
PMID 3027100, PMID 3755721, PMID 3015943, PMID 1721057, PMID 16682971, PMID 16141072, PMID 9299423, PMID 14656967, PMID 15367102, PMID 11792863, PMID 11138012, PMID 9789033